One subsystem of IAI1 (PaulineGHG/aucomana), a genome-scale metabolic model of an organism or community that the file does not name: 3 reactions and 5 genes.

- L-glutamate + NAD+ + H2O <=> 2-oxoglutarate + ammonium + NADH + H+ in the cytosol. L-Glutamate:NAD+ oxidoreductase (deaminating), encoded by predicted_UTI89_C0015_vs_CU928160.2.
- butanoyl-CoA + acetate <=> butanoate + acetyl-CoA in the cytosol. Butanoyl-CoA:acetate CoA-transferase, encoded by (ECIAI1_1490) or (ECIAI1_1491) or (ECIAI1_1747).
- (R)-2-hydroxyglutaryl-CoA => (E)-glutaconyl-CoA + H2O in the cytosol. putative 2-hydroxyglutaryl-CoA dehydratase (hgdB-like), encoded by ECIAI1_4553.

Genes: predicted_UTI89_C0015_vs_CU928160.2, ECIAI1_1490, ECIAI1_1491, ECIAI1_1747, ECIAI1_4553

Subsystem: L-glutamate degradation XI (reductive Stickland reaction)